# Cardiolipin Biosynthesis CL(i-15:0/17:0/19:0/23:0) (SMP0317700, PW323367)

Organism: Mus musculus
Category: Metabolite Pathway / Metabolic
Propagated by homology from PW239393

## Description
Cardiolipin (CL) is an important component of the inner mitochondrial membrane where it constitutes about 20% of the total lipid composition. It is essential for the optimal function of numerous enzymes that are involved in mitochondrial energy metabolism (Wikipedia). Cardiolipin biosynthesis occurs mainly in the mitochondria, but there also exists an alternative synthesis route for CDP-diacylglycerol that takes place in the endoplasmic reticulum. This second route may supplement this pathway. All membrane-localized enzymes are coloured dark green in the image. First, dihydroxyacetone phosphate (or glycerone phosphate) from glycolysis is used by the cytosolic enzyme glycerol-3-phosphate dehydrogenase [NAD(+)] to synthesize sn-glycerol 3-phosphate. Second, the mitochondrial outer membrane enzyme glycerol-3-phosphate acyltransferase esterifies an acyl-group to the sn-1 position of sn-glycerol 3-phosphate to form 1-acyl-sn-glycerol 3-phosphate (lysophosphatidic acid or LPA). Third, the enzyme 1-acyl-sn-glycerol-3-phosphate acyltransferase converts LPA into phosphatidic acid (PA or 1,2-diacyl-sn-glycerol 3-phosphate) by esterifying an acyl-group to the sn-2 position of the glycerol backbone. PA is then transferred to the inner mitochondrial membrane to continue cardiolipin synthesis. Fourth, magnesium-dependent phosphatidate cytidylyltransferase catalyzes the conversion of PA into CDP-diacylglycerol. Fifth, CDP-diacylglycerol--glycerol-3-phosphate 3-phosphatidyltransferase synthesizes phosphatidylglycerophosphate (PGP). Sixth, phosphatidylglycerophosphatase and protein-tyrosine phosphatase dephosphorylates PGP to form phosphatidylglycerol (PG). Last, cardiolipin synthase catalyzes the synthesis of cardiolipin by transferring a phosphatidyl group from a second CDP-diacylglycerol to PG. It requires a divalent metal cation cofactor.

## Reactions among these elements
1. Dihydroxyacetone phosphate + NADH => Glycerol 3-phosphate + NAD; catalysed by Glycerol-3-phosphate dehydrogenase [NAD(+)], cytoplasmic (Gpd1)
2. Isopentadecanoyl-CoA + Glycerol 3-phosphate => Coenzyme A + LysoPA(i-15:0/0:0); catalysed by Glycerol-3-phosphate acyltransferase

## Proteins
Glycerol-3-phosphate dehydrogenase [NAD(+)], cytoplasmic (Gpd1, P13707); Glycerol-3-phosphate dehydrogenase [NAD(+)], cytoplasmic (Gpd1, Q5DTS5); 1-Acyl-sn-glycerol-3-phosphate acyltransferase epsilon (Agpat5, Q9D1E8); 1-acyl-sn-glycerol-3-phosphate acyltransferase epsilon (Agpat5, Q8CGN6); Phosphatidate cytidylyltransferase 2 (Cds2, Q99L43); Phosphatidate cytidylyltransferase 2 (Cds2, Q6NSU1); CDP-diacylglycerol--glycerol-3-phosphate 3-phosphatidyltransferase, mitochondrial (Pgs1, Q8BHF7); CDP-diacylglycerol--glycerol-3-phosphate 3-phosphatidyltransferase, mitochondrial (Pgs1, Q8R4R7); Phosphatidylglycerophosphatase and protein-tyrosine phosphatase 1 (Ptpmt1, Q66GT5); Phosphatidylglycerophosphatase and protein-tyrosine phosphatase 1 (Ptpmt1, Q9D622); Glycerol-3-phosphate acyltransferase; Cardiolipin synthase

## Genes in the diagram
Gpam, Crls1

## Metabolites
Coenzyme A; Cytidine monophosphate; Cytidine triphosphate; Dihydroxyacetone phosphate; Glycerol 3-phosphate; Heptadecanoyl-CoA; Hydrogen Ion; Isopentadecanoyl-CoA; LysoPA(i-15:0/0:0); NAD; NADH; PG(16:0/16:0); Phosphate; Pyrophosphate; Water

## References
PMID 3027100, PMID 3755721, PMID 3015943, PMID 1721057, PMID 16682971, PMID 16141072